Methionine and cysteine metabolism in Lactobacillus antri DSM 16041
Subsystem of AGORA 1.03 Lactobacillus antri DSM 16041, a genome-scale metabolic model of Lactobacillus antri DSM 16041. It holds 10 reactions and 10 genes.

reaction | equation | compartment | EC | gene rule | PMID
5MTHCYST: Methyltransferase | 5 Methyltetrahydropteroyltri L glutamate + S-Adenosyl-L-homocysteine + H+ <=> S-Adenosyl-L-methionine + Tetrahydropteroyltri L glutamate | cytosol | - | 525309.3.peg.1472 | -
AHCYSNS_r: S-adenosylhomocysteine nucleosidase reversible | S-Adenosyl-L-homocysteine + H2O <=> Adenine + S-Ribosyl-L-homocysteine | cytosol | 3.2.2.9 | 525309.3.peg.443 | -
HSST: homoserine O-succinyltransferase | L-homoserine + Succinyl-CoA => CoA + O-Succinyl-L-homoserine | cytosol | 2.3.1.46 | 525309.3.peg.101 | -
MTHPTGHM: 5 methyltetrahydropteroyltriglutamate homocysteine S methyltransferase | 5 Methyltetrahydropteroyltri L glutamate + L-homocysteine => L-methionine + Tetrahydropteroyltri L glutamate | cytosol | - | 525309.3.peg.1472 | -
METAT: Methionine Adenosyltransferase | ATP + H2O + L-methionine => S-Adenosyl-L-methionine + phosphate + Diphosphate | cytosol | 2.5.1.6 | 525309.3.peg.1770 | -
SERATi: Serine acetyltransferase (EC 2.3.1.30) | Acetyl-CoA + L-serine => O-Acetyl-L-serine + CoA | cytosol | - | 525309.3.peg.1270 or 525309.3.peg.454 | -
CYSS: cysteine synthase | O-Acetyl-L-serine + Hydrogen sulfide => acetate + L-cysteine + H+ | cytosol | 2.5.1.47, 2.5.1.65 | 525309.3.peg.100 | -
CYSS3r: cysteine synthase (Thiosulfate) | O-Acetyl-L-serine + Reduced thioredoxin + thiosulfate(2-) <=> acetate + L-cysteine + H+ + Sulfite + Oxidized thioredoxin | cytosol | - | 525309.3.peg.100 | -
UNK3: 2-keto-4-methylthiobutyrate transamination | 2-keto-4-methylthiobutyrate + L-glutamate(1-) => 2-Oxoglutarate + L-methionine | cytosol | 2.6.1.5, 2.6.1.57 | 525309.3.peg.1041 | -
r0060: L-Serine Ammonia-Lyase Ec:4.3.1.17 | L-serine => Ammonium + pyruvate | cytosol | - | 525309.3.peg.1363 and 525309.3.peg.1364 | -